GCF_002221705.2 (pascalaldo/bigg_models_data): Cell Envelope Biosynthesis
Organism: an organism or community that the file does not name
18 reactions and 22 genes.
The model file names no subsystems; reactions are grouped by the subsystem or pathway that their identifiers have in BiGG, VMH, KEGG or MetaCyc, so a group may be only a fragment of its pathway.

1. D-alanine-D-alanine ligase (reversible), EC 6.3.2.4
   2 D-Alanine + ATP <-> ADP + D-Alanyl-D-alanine + H+ + Phosphate  (cytosol)
   Genes: CLOINNGCF_002221705_02755 or CLOINNGCF_002221705_10300

2. UDP-N-acetylmuramoyl-L-alanyl-D-glutamyl-meso-2,6-diaminopimeloyl-D-alanyl-D-alanine synthetase, EC 6.3.2.10
   D-Alanyl-D-alanine + ATP + UDP-N-acetylmuramoyl-L-alanyl-D-gamma-glutamyl-meso-2,6-diaminopimelate -> ADP + H+ + Phosphate + UDP-N-acetylmuramoyl-L-alanyl-D-glutamyl-meso-2,6-diaminopimeloyl-D-alanyl-D-alanine  (cytosol)
   Genes: CLOINNGCF_002221705_01445 or CLOINNGCF_002221705_10305

3. Phospho-N-acetylmuramoyl-pentapeptide-transferase (meso-2,6-diaminopimelate), EC 2.7.8.13
   Undecaprenyl phosphate + UDP-N-acetylmuramoyl-L-alanyl-D-glutamyl-meso-2,6-diaminopimeloyl-D-alanyl-D-alanine -> Undecaprenyl-diphospho-N-acetylmuramoyl-L-alanyl-D-glutamyl-meso-2,6-diaminopimeloyl-D-alanyl-D-alanine + UMP  (cytosol)
   Genes: CLOINNGCF_002221705_01265

4. UDP-N-acetylglucosamine-N-acetylmuramyl-(pentapeptide)pyrophosphoryl-undecaprenol N-acetylglucosamine transferase, EC 2.4.1.227
   UDP-N-acetyl-D-glucosamine + Undecaprenyl-diphospho-N-acetylmuramoyl-L-alanyl-D-glutamyl-meso-2,6-diaminopimeloyl-D-alanyl-D-alanine -> H+ + Undecaprenyl-diphospho-N-acetylmuramoyl-(N-acetylglucosamine)-L-ala-D-glu-meso-2,6-diaminopimeloyl-D-ala-D-ala + UDP  (cytosol)
   Genes: CLOINNGCF_002221705_02100

5. Fatty-acid-CoA thioesterase (dodecanoate), EC 3.1.2.2
   Dodecanoyl-CoA (n-C12:0CoA) + H2O -> CoA + Dodecanoate (n-C12:0) + H+  (cytosol)

6. Glucosamine-1-phosphate N-acetyltransferase, EC 2.3.1.157, 2.3.1.4
   Acetyl-CoA + D-Glucosamine 1-phosphate -> N-Acetyl-D-glucosamine 1-phosphate + CoA + H+  (cytosol)
   Genes: CLOINNGCF_002221705_08880 or CLOINNGCF_002221705_15205

7. UDP-N-acetylglucosamine diphosphorylase, EC 2.7.7.23
   N-Acetyl-D-glucosamine 1-phosphate + H+ + UTP -> Diphosphate + UDP-N-acetyl-D-glucosamine  (cytosol)
   Genes: CLOINNGCF_002221705_08880 or CLOINNGCF_002221705_15205

8. UDP-N-acetylglucosamine 1-carboxyvinyltransferase, EC 2.5.1.7
   Phosphoenolpyruvate + UDP-N-acetyl-D-glucosamine -> Phosphate + UDP-N-acetyl-3-O-(1-carboxyvinyl)-D-glucosamine  (cytosol)
   Genes: CLOINNGCF_002221705_15095

9. UDP-N-acetylenolpyruvoylglucosamine reductase, EC 1.3.1.98
   H+ + NADPH + UDP-N-acetyl-3-O-(1-carboxyvinyl)-D-glucosamine -> NADP+ + UDP-N-acetylmuramate  (cytosol)
   Genes: CLOINNGCF_002221705_02105 or CLOINNGCF_002221705_02535

10. UDP-N-acetylmuramoyl-L-alanine synthetase, EC 6.3.2.8
   L-Alanine + ATP + UDP-N-acetylmuramate -> ADP + H+ + Phosphate + UDP-N-acetylmuramoyl-L-alanine  (cytosol)
   Genes: CLOINNGCF_002221705_05435

11. UDP-N-acetylmuramoyl-L-alanyl-D-glutamate synthetase, EC 6.3.2.9
   ATP + D-Glutamate + UDP-N-acetylmuramoyl-L-alanine -> ADP + H+ + Phosphate + UDP-N-acetylmuramoyl-L-alanyl-D-glutamate  (cytosol)
   Genes: CLOINNGCF_002221705_01270

12. UDP-N-acetylmuramoyl-L-alanyl-D-glutamyl-meso-2,6-diaminopimelate synthetase, EC 6.3.2.13
   Meso-2,6-Diaminoheptanedioate + ATP + UDP-N-acetylmuramoyl-L-alanyl-D-glutamate -> ADP + H+ + Phosphate + UDP-N-acetylmuramoyl-L-alanyl-D-gamma-glutamyl-meso-2,6-diaminopimelate  (cytosol)
   Genes: CLOINNGCF_002221705_03440

13. UTP-glucose-1-phosphate uridylyltransferase (irreversible), EC 2.7.7.64, 2.7.7.9
   D-Glucose 1-phosphate + H+ + UTP -> Diphosphate + UDPglucose  (cytosol)
   Genes: CLOINNGCF_002221705_08880

14. Glutamine-fructose-6-phosphate transaminase, EC 2.6.1.16
   D-Fructose 6-phosphate + L-Glutamine -> D-Glucosamine 6-phosphate + L-Glutamate  (cytosol)
   Genes: CLOINNGCF_002221705_11725 or CLOINNGCF_002221705_12565 or CLOINNGCF_002221705_17055 or CLOINNGCF_002221705_19695

15. Phosphoglucosamine mutase, EC 5.4.2.10
   D-Glucosamine 1-phosphate <-> D-Glucosamine 6-phosphate  (cytosol)
   Genes: CLOINNGCF_002221705_21455

16. Glutamate racemase, EC 5.1.1.3
   D-Glutamate <-> L-Glutamate  (cytosol)
   Genes: CLOINNGCF_002221705_21180

17. Myo-inositol 1-phosphatase, EC 3.1.3.25
   H2O + 1D-myo-Inositol 1-phosphate -> Myo-Inositol + Phosphate  (cytosol)
   Genes: CLOINNGCF_002221705_22185

18. Undecaprenyl-diphosphatase
   H2O + Undecaprenyl diphosphate -> H+ + Phosphate + Undecaprenyl phosphate  (cytosol)
   Genes: CLOINNGCF_002221705_20970